Polyketide sugar unit biosynthesis - Enterobacter sp. R4-368
KEGG pathway enr00523
Organism: Enterobacter sp. R4-368 (Prokaryotes > Bacteria > Enterobacteria > Enterobacter)
Projected from a reference pathway through KEGG orthologs, so not all of it need apply to this organism.
Class: Metabolism > Metabolism of terpenoids and polyketides

[dTDP-L-Rha biosynthesis, Glc-1P => dTDP-L-Rha (module M00793, complete in this genome)]
1. D-Glucose 1-phosphate => dTDP-glucose. dTTP + D-Glucose 1-phosphate <=> Diphosphate + dTDP-glucose (R02328, EC 2.7.7.24). Catalysed by glucose-1-phosphate thymidylyltransferase: H650_06030.
2. dTDP-glucose => dTDP-4-oxo-6-deoxy-D-glucose. dTDP-glucose <=> dTDP-4-oxo-6-deoxy-D-glucose + H2O (R06513, EC 4.2.1.46). Catalysed by dTDP-glucose 4,6-dehydratase: H650_06040.
3. dTDP-4-oxo-6-deoxy-D-glucose <=> dTDP-4-dehydro-beta-L-rhamnose (R06514, EC 5.1.3.13). Catalysed by dTDP-4-dehydrorhamnose 3,5-epimerase: H650_06025.
4. dTDP-4-dehydro-beta-L-rhamnose => dTDP-L-rhamnose. dTDP-L-rhamnose + NADP+ <=> dTDP-4-dehydro-beta-L-rhamnose + NADPH + H+ (R02777, EC 1.1.1.133). Catalysed by dTDP-4-dehydrorhamnose reductase: H650_06035.

[Modules complete in this genome]
* dTDP-L-Rha biosynthesis, Glc-1P => dTDP-L-Rha (M00793)
